Reactions with no subsystem in Mycobacterium tuberculosis H37Rv (part 2 of 2)
Subsystem of KBase model GCF_000195955.2, a genome-scale metabolic model of Mycobacterium tuberculosis H37Rv. It holds 234 reactions and 237 genes.

- Malonyl-acyl-carrierprotein- + 4-methyl-hexanoyl-ACP → CO2 + ACP + 6-methyl-3-oxo-octanoyl-ACP in the cytosol. 4-methyl-hexanoyl-ACP:malonyl-[acyl-carrier-protein] C-acyltransferase (decarboxylating) (EC 2.3.1.0), encoded by kasB and kasA and fabH.
- NADPH + H+ + 6-methyl-3-oxo-octanoyl-ACP ⇌ NADP + 6-methyl-3-hydroxy-octanoyl-ACP in the cytosol. 6-methyl-3-oxo-octanoyl-ACP:NADP+ oxidoreductase (EC 1.1.1.0), encoded by fabG2 and fabG1 and Rv0769 and fabG4 and Rv2766c and Rv1050 and Rv0687.
- 6-methyl-3-hydroxy-octanoyl-ACP → H2O + 6-methyl-trans-oct-2-enoyl-ACP in the cytosol. 6-methyl-3-hydroxy-octanoyl-ACP hydro-lyase (EC 4.2.1.0), no gene assigned.
- NADH + H+ + 6-methyl-trans-oct-2-enoyl-ACP → NAD + 6-methyl-octanoyl-ACP in the cytosol. 6-methyl-trans-oct-2-enoyl-ACP:NAD+ oxidoreductase (A-specific) (EC 1.3.1.0), encoded by inhA.
- Malonyl-acyl-carrierprotein- + 6-methyl-octanoyl-ACP → CO2 + ACP + 8-methyl-3-oxo-decanoyl-ACP in the cytosol. 6-methyl-octanoyl-ACP:malonyl-[acyl-carrier-protein] C-acyltransferase (decarboxylating) (EC 2.3.1.0), encoded by kasB and kasA and fabH.
- NADPH + H+ + 8-methyl-3-oxo-decanoyl-ACP ⇌ NADP + 8-methyl-3-hydroxy-decanoyl-ACP in the cytosol. 8-methyl-3-oxo-decanoyl-ACP:NADP+ oxidoreductase (EC 1.1.1.0), encoded by fabG2 and fabG1 and Rv0769 and Rv0687 and fabG4 and Rv2766c and Rv1050.
- 8-methyl-3-hydroxy-decanoyl-ACP → H2O + 8-methyl-trans-dec-2-enoyl-ACP in the cytosol. 8-methyl-3-hydroxy-decanoyl-ACP hydro-lyase (EC 4.2.1.0), no gene assigned.
- NADH + H+ + 8-methyl-trans-dec-2-enoyl-ACP → NAD + 8-methyl-decanoyl-ACP in the cytosol. 8-methyl-trans-dec-2-enoyl-ACP:NAD+ oxidoreductase (A-specific) (EC 1.3.1.0), encoded by inhA.
- Malonyl-acyl-carrierprotein- + 8-methyl-decanoyl-ACP → CO2 + ACP + 10-methyl-3-oxo-dodecanoyl-ACP in the cytosol. 8-methyl-decanoyl-ACP:malonyl-[acyl-carrier-protein] C-acyltransferase (decarboxylating) (EC 2.3.1.0), encoded by kasB and kasA and fabH.
- NADPH + H+ + 10-methyl-3-oxo-dodecanoyl-ACP ⇌ NADP + 10-methyl-3-hydroxy-dodecanoyl-ACP in the cytosol. 10-methyl-3-oxo-dodecanoyl-ACP:NADP+ oxidoreductase (EC 1.1.1.0), encoded by fabG2 and fabG1 and Rv0769 and fabG4 and Rv2766c and Rv1050 and Rv0687.
- 10-methyl-3-hydroxy-dodecanoyl-ACP → H2O + 10-methyl-trans-dodec-2-enoyl-ACP in the cytosol. 10-methyl-3-hydroxy-dodecanoyl-ACP hydro-lyase (EC 4.2.1.0), no gene assigned.
- NADH + H+ + 10-methyl-trans-dodec-2-enoyl-ACP → NAD + 10-methyl-dodecanoyl-ACP in the cytosol. 10-methyl-trans-dodec-2-enoyl-ACP:NAD+ oxidoreductase (A-specific) (EC 1.3.1.0), encoded by inhA.
- Malonyl-acyl-carrierprotein- + 10-methyl-dodecanoyl-ACP → CO2 + ACP + 12-methyl-3-oxo-tetra-decanoyl-ACP in the cytosol. 10-methyl-dodecanoyl-ACP:malonyl-[acyl-carrier-protein] C-acyltransferase (decarboxylating) (EC 2.3.1.0), encoded by kasB and kasA and fabH.
- NADPH + H+ + 12-methyl-3-oxo-tetra-decanoyl-ACP ⇌ NADP + 12-methyl-3-hydroxy-tetra-decanoyl-ACP in the cytosol. 12-methyl-3-oxo-tetra-decanoyl-ACP:NADP+ oxidoreductase (EC 1.1.1.0), encoded by fabG2 and fabG1 and Rv0769 and fabG4 and Rv2766c and Rv1050 and Rv0687.
- 12-methyl-3-hydroxy-tetra-decanoyl-ACP → H2O + 12-methyl-trans-tetra-dec-2-enoyl-ACP in the cytosol. 12-methyl-3-hydroxy-tetra-decanoyl-ACP hydro-lyase (EC 4.2.1.0), no gene assigned.
- NADH + H+ + 12-methyl-trans-tetra-dec-2-enoyl-ACP → NAD + 12-methyl-tetra-decanoyl-ACP in the cytosol. 12-methyl-trans-tetra-dec-2-enoyl-ACP:NAD+ oxidoreductase (A-specific) (EC 1.3.1.0), encoded by inhA.
- Malonyl-acyl-carrierprotein- + 12-methyl-tetra-decanoyl-ACP → CO2 + ACP + 14-methyl-3-oxo-hexa-decanoyl-ACP in the cytosol. 12-methyl-tetra-decanoyl-ACP:malonyl-[acyl-carrier-protein] C-acyltransferase (decarboxylating) (EC 2.3.1.0), encoded by kasB and kasA and fabH.
- NADPH + H+ + 14-methyl-3-oxo-hexa-decanoyl-ACP ⇌ NADP + 14-methyl-3-hydroxy-hexa-decanoyl-ACP in the cytosol. 14-methyl-3-oxo-hexa-decanoyl-ACP:NADP+ oxidoreductase (EC 1.1.1.0), encoded by fabG2 and fabG1 and Rv0769 and fabG4 and Rv2766c and Rv1050 and Rv0687.
- 14-methyl-3-hydroxy-hexa-decanoyl-ACP → H2O + 14-methyl-trans-hexa-dec-2-enoyl-ACP in the cytosol. 14-methyl-3-hydroxy-hexa-decanoyl-ACP hydro-lyase (EC 4.2.1.0), no gene assigned.
- NADH + H+ + 14-methyl-trans-hexa-dec-2-enoyl-ACP → NAD + 14-methyl-hexa-decanoyl-ACP in the cytosol. 14-methyl-trans-hexa-dec-2-enoyl-ACP:NAD+ oxidoreductase (A-specific) (EC 1.3.1.0), encoded by inhA.
- Citrate ⇌ Isocitrate in the cytosol. citrate hydroxymutase (EC 4.2.1.3), encoded by acn.
- NAD + (S,S)-2,3-Butanediol ⇌ NADH + H+ + (S)-Acetoin in the cytosol. (S,S)-Butane-2,3-diol:NAD+ oxidoreductase, encoded by Rv3726.
- → DNA replication in the cytosol. DNA replication, encoded by dnaZX and priA and Rv0269c and dnaA and Rv3644c and Rv2478c and dnaN and dnaG and ssb and dnaE1 and scpB and dnaE2 and Rv2413c and Rv3730c and ligB and gyrA and smc and gyrB and uvrD1 and topA and scpA and ligA and Rv2655c.
- Isopentenyldiphosphate + all-trans-Heptaprenyl diphosphate → PPi + H+ + Farnesylfarnesylgeraniol in the cytosol. rxn12008 (EC 2.5.1.-), encoded by grcC2 and grcC1.
- Isopentenyldiphosphate + Farnesylfarnesylgeraniol → PPi + H+ + Solanesyl diphosphate in the cytosol. (E)-octaprenyl-diphosphate:isopentenyl-diphosphate octaprenyltranstransferase (EC 2.5.1.-, 2.5.1.84, 2.5.1.85), encoded by grcC2 and grcC1.
- H2O + gly-asp-L ⇌ Glycine + L-Aspartate in the cytosol. aminopeptidase (EC 3.4.13.18), encoded by (mapA and mapB) or pepB or pepQ or pepN.
- H2O + Gly-Phe ⇌ Glycine + L-Phenylalanine in the cytosol. Gly-Phe aminopeptidase (EC 3.4.11.2), encoded by (mapA and mapB) or pepB or pepQ or pepN.
- H2O + L-alanylglycine ⇌ Glycine + L-Alanine in the cytosol. aminopeptidase (EC 3.4.13.18), encoded by (mapA and mapB) or pepB or pepQ or pepN.
- H2O + Gly-Tyr ⇌ Glycine + L-Tyrosine in the cytosol. Gly-Try aminopeptidase (EC 3.4.11.2), encoded by (mapA and mapB) or pepB or pepQ or pepN.
- H2O + Gly-Gln ⇌ Glycine + L-Glutamine in the cytosol. aminopeptidase (EC 3.4.13.18), encoded by (mapA and mapB) or pepB or pepQ or pepN.
- H2O + Gly-Cys ⇌ Glycine + L-Cysteine in the cytosol. Gly-Cys aminopeptidase (EC 3.4.11.2), encoded by (mapA and mapB) or pepB or pepQ or pepN.
- H2O + gly-glu-L ⇌ L-Glutamate + Glycine in the cytosol. methionyl aminopeptidase, encoded by (mapA and mapB) or pepB or pepQ or pepN.
- ATP + L-Glutamate + 10-Formyltetrahydrofolate → ADP + Phosphate + H+ + 10-Formyl-THF-L-glutamate in the cytosol. 10-Formyltetrahydrofolate:L-glutamate ligase (ADP-forming) (EC 6.3.2.12, 6.3.2.17), encoded by folC.
- H2O + ala-L-glu-L ⇌ L-Glutamate + L-Alanine in the cytosol. methionyl aminopeptidase, encoded by (mapA and mapB) or pepB or pepQ or pepN.
- 2-Oxoglutarate + 4-Hydroxy-L-glutamate ⇌ L-Glutamate + 4-Hydroxy-2-oxoglutarate in the cytosol. 4-Hydroxy-L-glutamate:2-oxoglutarate aminotransferase (EC 2.6.1.23), encoded by aspC.
- L-Glutamate + H+ + L-3-Cyanoalanine → H2O + CO2 + gamma-Glutamyl-3-aminopropiononitrile in the cytosol. gamma-glutamyltranspeptidase family protein (EC 2.3.2.2), encoded by Rv0774c and ggtB and ggtA.
- H2O + ala-L-Thr-L ⇌ L-Alanine + L-Threonine in the cytosol. methionyl aminopeptidase, encoded by (mapA and mapB) or pepB or pepQ or pepN.
- H2O + Ala-Gln ⇌ L-Alanine + L-Glutamine in the cytosol. aminopeptidase (EC 3.4.13.18), encoded by (mapA and mapB) or pepB or pepQ or pepN.
- H2O + ala-L-asp-L ⇌ L-Alanine + L-Aspartate in the cytosol. aminopeptidase (EC 3.4.13.18), encoded by (mapA and mapB) or pepB or pepQ or pepN.
- H2O + Ala-His ⇌ L-Alanine + L-Histidine in the cytosol. aminopeptidase (EC 3.4.13.18), encoded by (mapA and mapB) or pepB or pepQ or pepN.
- H2O + H+ + met-L-ala-L ⇌ L-Alanine + L-Methionine in the cytosol. methionyl aminopeptidase, encoded by (mapA and mapB) or pepB or pepQ or pepN.
- H2O + Gly-Met ⇌ Glycine + L-Methionine in the cytosol. aminopeptidase (EC 3.4.13.18), encoded by (mapA and mapB) or pepB or pepQ or pepN.
- H2O + Gly-Leu ⇌ Glycine + L-Leucine in the cytosol. Gly-Leu aminopeptidase (EC 3.4.11.2), encoded by (mapA and mapB) or pepB or pepQ or pepN.
- H2O + gly-asn-L ⇌ Glycine + L-Asparagine in the cytosol. methionyl aminopeptidase, encoded by (mapA and mapB) or pepB or pepQ or pepN.
- 24 UDP-glucose + Isopentadecanoyllipoteichoic acid (n=24), linked, unsubstituted ⇌ 24 UDP + Isopentadecanoyllipoteichoic acid (n=24), linked, glucose substituted in the cytosol. isopentadecanoyl-lipoteichoic acid synthesis (n=24), linked, glucose substituted (EC 2.4.1.52), encoded by pimB.
- S-Adenosyl-L-methionine + Tetrahydropteroyltri-L-glutamate → S-Adenosyl-homocysteine + H+ + 5-Methyltetrahydropteroyltri-L-glutamate in the cytosol. Methyltransferase (EC 2.1.1.-), encoded by metE.
- NAD + TTP ⇌ NADP + H+ + dTDP in the cytosol. NAD kinase (dTTP) (EC 2.7.1.23), encoded by ppnK.
- 24 UDP-N-acetylglucosamine + Palmitoyllipoteichoic acid (n=24), linked, unsubstituted ⇌ 24 UDP + Palmitoyllipoteichoic acid (n=24), linked, N-acetyl-D-glucosamine in the cytosol. palmitoyl-lipoteichoic acid synthesis (n=24), linked, N-acetylglucosamine substituted (EC 2.7.8.-), encoded by rfe.
- H2O + gly-pro-L → Glycine + L-Proline in the cytosol. methionyl aminopeptidase, encoded by (mapA and mapB) or pepB or pepQ or pepN.
- O2 + 2 2-Methylbutyryl-CoA → 2 H2O + 2 Tiglyl-CoA in the cytosol. (S)-2-methylbutanoyl-CoA:oxygen 2,3-oxidoreductase (EC 1.3.99.2), encoded by (fadE21 and fadE32 and fadE24 and fadE10 and fadE6 and fadE20 and fadE16 and fadE27 and fadE9 and fadE12 and fadE25 and fadE1) or (fadE18 and fadE31 and fadE33 and fadE17 and fadE2 and fadE22).
- ATP + CoA + fa4 → PPi + AMP + fa4coa in the cytosol. FACOAL150(anteiso) (EC 6.2.1.3), encoded by fadD10 and fadD4 and fadD15 and fadD17 and fadD2 and fadD5 and fadD24 and fadD8 and fadD18 and fadD1 and fadD29 and fadD25 and fadD26 and fadD35 and fadD9 and fadD30 and fadD19 and fadD23 and fadD28 and fadD3 and fadD13 and fadD12 and pks16 and fadD11 and fadD31 and fadD36.
- 24 UDP-N-acetylglucosamine + Anteisopentadecanoyllipoteichoic acid (n=24), linked, unsubstituted ⇌ 24 UDP + Anteisopentadecanoyllipoteichoic acid (n=24), linked, N-acetyl-D-glucosamine in the cytosol. anteisopentadecanoyl-lipoteichoic acid synthesis (n=24), linked, N-acetylglucosamine substituted (EC 2.7.8.-), encoded by rfe.
- ATP + H2CO3 + AIR → ADP + Phosphate + H+ + 5'-Phosphoribosyl-4-carboxy-5-aminoimidazole in the cytosol. NCAIR synthetase and NCAIR mutase, encoded by purE and purK.
- NADH + H+ + 14-methyl-trans-pentadec-2-enoyl-ACP → NAD + 14-methyl-pentadecanoyl-ACP in the cytosol. 14-methyl-trans-pentadec-2-enoyl-ACP:NAD+ oxidoreductase (A-specific) (EC 1.3.1.0), encoded by inhA.
- H2O + AIR ⇌ 0.5 O2 + Phosphate + H+ + Glycolaldehyde + Toxopyrimidine in the cytosol. 4-amino-5-hydroxymethyl-2-methylpyrimidine synthetase, encoded by thiC.
- Acetyl-CoA + Carboxybiotin-carboxyl-carrier protein → Malonyl-CoA + Holo-[carboxylase] in the cytosol. Acetyl-CoA:carbon-dioxide ligase (ADP-forming) (EC 6.4.1.2), encoded by accD3.
- NADH + H+ + 10-methyl-trans-undec-2-enoyl-ACP → NAD + 10-methyl-undecanoyl-ACP in the cytosol. 10-methyl-trans-undec-2-enoyl-ACP:NAD+ oxidoreductase (A-specific) (EC 1.3.1.0), encoded by inhA.
- Malonyl-acyl-carrierprotein- + 10-methyl-undecanoyl-ACP → CO2 + ACP + 12-methyl-3-oxo-tridecanoyl-ACP in the cytosol. 10-methyl-undecanoyl-ACP:malonyl-[acyl-carrier-protein] C-acyltransferase (decarboxylating) (EC 2.3.1.0), encoded by kasB and kasA and fabH.
- NADPH + H+ + 12-methyl-3-oxo-tridecanoyl-ACP ⇌ NADP + 12-methyl-3-hydroxy-tridecanoyl-ACP in the cytosol. 12-methyl-3-oxo-tridecanoyl-ACP:NADP+ oxidoreductase (EC 1.1.1.0), encoded by fabG2 and fabG1 and Rv0769 and fabG4 and Rv2766c and Rv1050 and Rv0687.
- NADH + H+ + 6-methyl-trans-hept-2-enoyl-ACP → NAD + 6-methyl-heptanoyl-ACP in the cytosol. 6-methyl-trans-hept-2-enoyl-ACP:NAD+ oxidoreductase (A-specific) (EC 1.3.1.0), encoded by inhA.
- Malonyl-acyl-carrierprotein- + 6-methyl-heptanoyl-ACP → CO2 + ACP + 8-methyl-3-oxo-nonanoyl-ACP in the cytosol. 6-methyl-heptanoyl-ACP:malonyl-[acyl-carrier-protein] C-acyltransferase (decarboxylating) (EC 2.3.1.0), encoded by kasB and kasA and fabH.
- NADPH + H+ + 8-methyl-3-oxo-nonanoyl-ACP ⇌ NADP + 8-methyl-3-hydroxy-nonanoyl-ACP in the cytosol. 8-methyl-3-oxo-nonanoyl-ACP:NADP+ oxidoreductase (EC 1.1.1.0), encoded by fabG2 and fabG1 and Rv0769 and Rv0687 and fabG4 and Rv2766c and Rv1050.
- H+ + dATP + GMP ⇌ GDP + dADP in the cytosol. guanylate kinase (GMP:dATP), encoded by gmk.
- → RNA transcription in the cytosol. RNA transcription, encoded by rnc and sigA and rpoB and rpoA and rnpA and rpoC and trmD and nusA and pcnA.
- O2 + 4 H+ + 4 Cytochrome c2+ ⇌ 2 H2O + 4 Cytochrome c3+ in the cytosol. Ferrocytochrome-c:oxygen oxidoreductase (EC 1.7.2.1, 1.9.3.1), encoded by ctaC or ctaD or ctaE.
- H2O + NAD + Aminoacetaldehyde → NADH + Glycine + 2 H+ in the cytosol. aldehyde dehydrogenase (aminoacetaldehyde, NAD), encoded by Rv0223c and Rv0458 and gabD2 and Rv0147 and aldA.
- H2O + Ala-Leu → L-Alanine + L-Leucine in the cytosol. aminopeptidase (EC 3.4.13.18), encoded by (mapA and mapB) or pepB or pepQ or pepN.
- 24 UDP-glucose + Myristoyllipoteichoic acid (n=24), linked, unsubstituted ⇌ 24 UDP + Myristoyllipoteichoic acid (n=24), linked, glucose substituted in the cytosol. myristoyl-lipoteichoic acid synthesis (n=24), linked, glucose substituted (EC 2.4.1.52), encoded by pimB.
- ATP + CoA + fa12 → PPi + AMP + fa12coa in the cytosol. FACOAL170(anteiso) (EC 6.2.1.3), encoded by fadD10 and fadD4 and fadD15 and fadD17 and fadD2 and fadD5 and fadD24 and fadD8 and fadD18 and fadD29 and fadD1 and fadD25 and fadD26 and fadD35 and fadD9 and fadD30 and fadD19 and fadD23 and fadD28 and fadD3 and fadD13 and fadD12 and pks16 and fadD11 and fadD31 and fadD36.
- → Protein biosynthesis in the cytosol. Protein biosynthesis, encoded by tyrS and rpmB1 and rpmG2 and rplF and rpsR1 and rpmF and rplE and rpmB2 and rpmA and leuS and rpsF and rpsB and rpsM and rplU and serS and aspS and rpsO and rplM and metS and alaS and rpmE and trpS and rpsD and rplW and rpsC and rplN and rpsI and fmt and rplV and rplO and rplJ and rplX and valS and rplQ and rplC and rpsN2 and rpsK and rpsS and pheT and rpsP and rpsT and argS and rpsE and rplT and rpsG and rpmG1 and rplR and pheS and gatA and lysS and thrS and Rv2975a and gltS and rpsQ and rpmH and gatB and rpmI and rpmD and rplA and hisS and mesJ and rpsL and rplP and ileS and rpsR2 and rpsH and gatC and rplI and cysS1 and rpmJ and rplB and rplS and rpsN1 and rpsJ and rplD and rplL and rpmC.
- NADH + H+ + (2E)-Decenoyl-CoA → NAD + Decanoyl-CoA in the cytosol. acyl-CoA dehydrogenase (decanoyl-CoA), encoded by fadE32 and fadE21 and fadE10 and fadE24 and fadE6 and fadE20 and fadE16 and fadE27 and fadE9 and fadE12 and fadE25 and fadE1.
- 24 UDP-glucose + Anteisopentadecanoyllipoteichoic acid (n=24), linked, unsubstituted ⇌ 24 UDP + Anteisopentadecanoyllipoteichoic acid (n=24), linked, glucose substituted in the cytosol. anteisopentadecanoyl-lipoteichoic acid synthesis (n=24), linked, glucose substituted (EC 2.4.1.52), encoded by pimB.
- ALCTT ⇌ 2-Oxo-3-hydroxyisovalerate in the cytosol. 2-Acetolactate methylmutase (EC 5.4.99.3), encoded by ilvC.
- hexadecanoyl-acp + Malonyl-acyl-carrierprotein- → CO2 + ACP + 3-Oxooctodecanoyl-ACP in the cytosol. 3-Oxooctodecanoyl-ACP:malonyl-[acyl-carrier-protein] C-acyltransferase (decarboxylating) (EC 2.3.1.0), encoded by kasB and kasA and fabH.
- NADPH + H+ + 3-Oxooctodecanoyl-ACP ⇌ NADP + 3-Hydroxyoctodecanoyl-ACP in the cytosol. 3-Hydroxyoctodecanoyl-ACP:NADP+ oxidoreductase (EC 1.1.1.0), encoded by fabG2 and fabG1 and Rv0769 and Rv0687 and fabG4 and Rv2766c and Rv1050.
- 24 UDP-N-acetylglucosamine + Isopentadecanoyllipoteichoic acid (n=24), linked, unsubstituted ⇌ 24 UDP + Isopentadecanoyllipoteichoic acid (n=24), linked, N-acetyl-D-glucosamine in the cytosol. isopentadecanoyl-lipoteichoic acid synthesis (n=24), linked, N-acetylglucosamine substituted (EC 2.7.8.-), encoded by rfe.
- H2O + 5-Hydroxyisourate → CO2 + H+ + (R)-Allantoin in the cytosol. rxn04132, no gene assigned.
- D-mannose-6-phosphate ⇌ D-fructose-6-phosphate in the cytosol. D-mannose-6-phosphate aldose-ketose-isomerase (EC 5.3.1.8), encoded by Rv3471c and manA and Rv1717.
- D-glucose-6-phosphate ⇌ D-fructose-6-phosphate in the cytosol. D-glucose-6-phosphate aldose-ketose-isomerase (EC 5.3.1.9), encoded by pgi.
- 3 H2O + H2S + 3 Oxidizedferredoxin ⇌ 6 H+ + Sulfite + 3 Reducedferredoxin in the cytosol. sulphite reductase (EC 1.8.7.1), encoded by sirA.
- ATP + CoA + fa1 → PPi + AMP + fa1coa in the cytosol. FACOAL140(ISO) (EC 6.2.1.3), encoded by fadD10 and fadD4 and fadD15 and fadD17 and fadD2 and fadD5 and fadD24 and fadD8 and fadD18 and fadD29 and fadD1 and fadD25 and fadD26 and fadD35 and fadD9 and fadD30 and fadD19 and fadD23 and fadD28 and fadD3 and fadD13 and fadD12 and pks16 and fadD11 and fadD31 and fadD36.
- 24 UDP-glucose + Isotetradecanoyllipoteichoic acid (n=24), linked, unsubstituted ⇌ 24 UDP + Isotetradecanoyllipoteichoic acid (n=24), linked, glucose substituted in the cytosol. isotetradecanoyl-lipoteichoic acid synthesis (n=24), linked, glucose substituted (EC 2.4.1.52), encoded by pimB.
- H2O + alpha-Methyl-D-glucoside ⇌ D-Glucose + Methanol in the cytosol. beta-glucosidase (methyl-alpha-D-glucoside) (EC 3.2.1.21), encoded by bglS.
- H2O + beta-Methylglucoside ⇌ D-Glucose + Methanol in the cytosol. beta-glucosidase (EC 3.2.1.21), encoded by bglS.
- NADH + H+ + 4-methyl-trans-pent-2-enoyl-ACP → NAD + 4-methyl-pentanoyl-ACP in the cytosol. 4-methyl-trans-pent-2-enoyl-ACP:NAD+ oxidoreductase (A-specific) (EC 1.3.1.0), encoded by inhA.
- Malonyl-acyl-carrierprotein- + 4-methyl-pentanoyl-ACP → CO2 + ACP + 6-methyl-3-oxo-heptanoyl-ACP in the cytosol. 4-methyl-pentanoyl-ACP:malonyl-[acyl-carrier-protein] C-acyltransferase (decarboxylating) (EC 2.3.1.0), encoded by kasB and kasA and fabH.
- NADPH + H+ + 6-methyl-3-oxo-heptanoyl-ACP ⇌ NADP + 6-methyl-3-hydroxy-heptanoyl-ACP in the cytosol. 6-methyl-3-oxo-heptanoyl-ACP:NADP+ oxidoreductase (EC 1.1.1.0), encoded by fabG2 and fabG1 and Rv0769 and fabG4 and Rv2766c and Rv1050 and Rv0687.
- NADH + H+ + 12-methyl-trans-tridec-2-enoyl-ACP → NAD + 12-methyl-tridecanoyl-ACP in the cytosol. 12-methyl-trans-tridec-2-enoyl-ACP:NAD+ oxidoreductase (A-specific) (EC 1.3.1.0), encoded by inhA.
- Malonyl-acyl-carrierprotein- + 12-methyl-tridecanoyl-ACP → CO2 + ACP + 14-methyl-3-oxo-pentadecanoyl-ACP in the cytosol. 12-methyl-tridecanoyl-ACP:malonyl-[acyl-carrier-protein] C-acyltransferase (decarboxylating) (EC 2.3.1.0), encoded by kasB and kasA and fabH.
- NADPH + H+ + 14-methyl-3-oxo-pentadecanoyl-ACP ⇌ NADP + 14-methyl-3-hydroxy-pentadecanoyl-ACP in the cytosol. 14-methyl-3-oxo-pentadecanoyl-ACP:NADP+ oxidoreductase (EC 1.1.1.0), encoded by fabG2 and fabG1 and Rv0769 and Rv0687 and fabG4 and Rv2766c and Rv1050.
- H+ + Glycerol-3-phosphate + Palmitoyl-CoA → CoA + 1-hexadecanoyl-sn-glycerol 3-phosphate in the cytosol. glycerol-3-phosphate: acyl-coa acyltransferase (16:0) (EC 2.3.1.15), encoded by plsB2 and plsB1.
- Palmitoyl-CoA + 1-hexadecanoyl-sn-glycerol 3-phosphate → CoA + 1,2-dihexadecanoyl-sn-glycerol 3-phosphate in the cytosol. palmitoyl-1-acylglycerol-3-phosphate O-acyltransferase (EC 2.3.1.51), encoded by Rv2182c and Rv3816c and Rv3815c and Rv3026c and plsC and Rv3814c.
- 4a-Hydroxytetrahydrobiopterin ⇌ H2O + Dihydrobiopterin in the cytosol. 4a-hydroxytetrahydrobiopterin hydro-lyase (EC 4.2.1.96), encoded by moaB1 and Rv1159A.
- ATP + CoA + fa11 → PPi + AMP + fa11coa in the cytosol. FACOAL170(ISO) (EC 6.2.1.3), encoded by fadD10 and fadD4 and fadD15 and fadD17 and fadD2 and fadD5 and fadD24 and fadD8 and fadD18 and fadD1 and fadD29 and fadD25 and fadD26 and fadD35 and fadD9 and fadD30 and fadD19 and fadD23 and fadD3 and fadD28 and fadD13 and fadD12 and pks16 and fadD11 and fadD31 and fadD36.
- 24 UDP-glucose + Isohexadecanoyllipoteichoic acid (n=24), linked, unsubstituted ⇌ 24 UDP + Isohexadecanoyllipoteichoic acid (n=24), linked, glucose substituted in the cytosol. isohexadecanoyl-lipoteichoic acid synthesis (n=24), linked, glucose substituted (EC 2.4.1.52), encoded by pimB.
- ATP + CoA + fa3 → PPi + AMP + fa3coa in the cytosol. FACOAL150(ISO) (EC 6.2.1.3), encoded by fadD10 and fadD4 and fadD15 and fadD17 and fadD2 and fadD5 and fadD24 and fadD8 and fadD18 and fadD1 and fadD29 and fadD25 and fadD26 and fadD35 and fadD9 and fadD30 and fadD19 and fadD23 and fadD28 and fadD3 and fadD13 and fadD12 and pks16 and fadD11 and fadD31 and fadD36.
- NAD + Dihydrolipoamide ⇌ NADH + H+ + Lipoamide in the cytosol. Dihydrolipoamide:NAD+ oxidoreductase (EC 1.8.1.4), encoded by lpdA and lpdC.
- 24 UDP-N-acetylglucosamine + Isohexadecanoyllipoteichoic acid (n=24), linked, unsubstituted ⇌ 24 UDP + Isohexadecanoyllipoteichoic acid (n=24), linked, N-acetyl-D-glucosamine in the cytosol. isohexadecanoyl-lipoteichoic acid synthesis (n=24), linked, N-acetylglucosamine substituted (EC 2.7.8.-), encoded by rfe.
- NADH + H+ + 8-methyl-trans-non-2-enoyl-ACP → NAD + 8-methyl-nonanoyl-ACP in the cytosol. 8-methyl-trans-non-2-enoyl-ACP:NAD+ oxidoreductase (A-specific) (EC 1.3.1.0), encoded by inhA.
- Malonyl-acyl-carrierprotein- + 8-methyl-nonanoyl-ACP → CO2 + ACP + 10-methyl-3-oxo-undecanoyl-ACP in the cytosol. 8-methyl-nonanoyl-ACP:malonyl-[acyl-carrier-protein] C-acyltransferase (decarboxylating) (EC 2.3.1.0), encoded by kasB and kasA and fabH.
- NADPH + H+ + 10-methyl-3-oxo-undecanoyl-ACP ⇌ NADP + 10-methyl-3-hydroxy-undecanoyl-ACP in the cytosol. 10-methyl-3-oxo-undecanoyl-ACP:NADP+ oxidoreductase (EC 1.1.1.0), encoded by fabG2 and fabG1 and Rv0769 and fabG4 and Rv2766c and Rv1050 and Rv0687.
- Phosphate + Glycogen ⇌ Glucose-1-phosphate + glycogen(n-1) in the cytosol. 1,4-alpha-glucan-branching enzyme, encoded by glgP.
- NADH + H+ + (2E)-Dodecenoyl-CoA → NAD + Lauroyl-CoA in the cytosol. acyl-CoA dehydrogenase (dodecanoyl-CoA), encoded by fadE32 and fadE21 and fadE10 and fadE24 and fadE6 and fadE20 and fadE16 and fadE27 and fadE9 and fadE12 and fadE25 and fadE1.
- H2O + 5-Hydroxyisourate → CO2 + H+ + Allantoin in the cytosol. rxn04133, no gene assigned.
- H2O + NG,NG-Dimethyl-L-arginine → Citrulline + (CH3)2NH in the cytosol. Nomega,Nomega'-dimethyl-L-arginine dimethylamidohydrolase (EC 3.5.3.18), encoded by Rv2323c.
- H2O + Acetamide → NH3 + Acetate in the cytosol. Acetamide amidohydrolase (EC 3.5.1.4), encoded by Rv0480c.
- 24 UDP-N-acetylglucosamine + Myristoyllipoteichoic acid (n=24), linked, unsubstituted ⇌ 24 UDP + Myristoyllipoteichoic acid (n=24), linked, N-acetyl-D-glucosamine in the cytosol. myristoyl-lipoteichoic acid synthesis (n=24), linked, N-acetylglucosamine substituted (EC 2.7.8.-), encoded by rfe.
- H2O + Cystathionine → NH3 + Pyruvate + Homocysteine in the cytosol. Cystathionine L-homocysteine-lyase (deaminating) (EC 4.4.1.8), encoded by Rv0075 and Rv2294.
- TPP + ALCTT ⇌ Pyruvate + 2-Hydroxyethyl-ThPP in the cytosol. 2-Acetolactate pyruvate-lyase (carboxylating) (EC 2.2.1.6), encoded by ilvN and ilvB1.
- 2-Oxobutyrate + 2-Hydroxyethyl-ThPP ⇌ TPP + 2-Aceto-2-hydroxybutanoate in the cytosol. (S)-2-Aceto-2-hydroxybutanoate pyruvate-lyase (carboxylating) (EC 2.2.1.6), encoded by ilvN and ilvB1.
- NADH + H+ + trans-Octodec-2-enoyl-ACP → NAD + Octodecanoyl-ACP in the cytosol. trans-Octodec-2-enoyl-ACP:NAD+ oxidoreductase (A-specific) (EC 1.3.1.0), encoded by inhA.
- O2 + 2 Isobutyryl-CoA → 2 H2O + 2 Methacrylyl-CoA in the cytosol. 2-Methylpropanoyl-CoA:oxygen 2,3-oxidoreductase (EC 1.3.99.2), encoded by fadE18 and fadE33 and fadE31 and fadE17 and fadE2 and fadE22.
- 24 UDP-N-acetylglucosamine + Isotetradecanoyllipoteichoic acid (n=24), linked, unsubstituted ⇌ 24 UDP + Isotetradecanoyllipoteichoic acid (n=24), linked, N-acetyl-D-glucosamine in the cytosol. isotetradecanoyl-lipoteichoic acid synthesis (n=24), linked, N-acetylglucosamine substituted (EC 2.7.8.-), encoded by rfe.
- O2 + 2-Octaprenyl-6-methoxyphenol → H2O + 2-Octaprenyl-6-methoxy-1,4-benzoquinone in the cytosol. 2-octaprenyl-6-methoxyphenol hydroxylase, no gene assigned.
- 2 Phosphatidylglycerol dioctadecanoyl → Glycerol + Stearoylcardiolipin (B. subtilis) in the cytosol. stearoyl-cardiolipin synthase, no gene assigned.
- O2 + 2 2-Octaprenylphenol → 2 2-Octaprenyl-6-hydroxyphenol in the cytosol. 2-octaprenylphenol hydroxylase, no gene assigned.
- 45 CDPglycerol + N-Acetyl-beta-D-mannosaminyl-1,4-N-acetyl-D- glucosaminyldiphosphoundecaprenol → 45 CMP + 45 H+ + Prenol-45n teichoic acid in the cytosol. CDP-glycerol:poly(glycerophosphate) glycerophosphotransferase (EC 2.7.8.12), no gene assigned.
- 45 UDP-glucose + Prenol-45n teichoic acid ⇌ 45 UDP + Prenol-45n teichoic acid-glucose substituted in the cytosol. Poly(glycerol-phosphate) alpha-glucosyltransferase (EC 2.4.1.52), encoded by pimB.
- 45 ATP + 45 D-Alanine + Prenol-45n teichoic acid → 45 PPi + 45 AMP + 90 H+ + Prenol-45n teichoic acid-alanine substituted in the cytosol. D-alanine-poly(phosphoribitol) ligase (EC 6.1.1.13), no gene assigned.
- H2O + 30 UDP-glucose + 30 UDP-N-acetyl-D-galactosamine → 30 UDP + 30 H+ + 30 UMP + tcam in the cytosol. TECA4S, no gene assigned.
- UDP-glucose + 1,2-Diacyl-sn-glycerol dioctadecanoyl → UDP + Monoglucosyl-1,2 distearoylglycerol in the cytosol. stearoyl-UDP-glucosyltransferase (monoglucosyl), no gene assigned.
- UDP-glucose + Monoglucosyl-1,2 distearoylglycerol → UDP + Diglucosyl-1,2 distearoylglycerol in the cytosol. stearoyl-UDP-glucosyltransferase (diglucosyl), no gene assigned.
- 24 CDPglycerol + Diglucosyl-1,2 distearoylglycerol → 24 CMP + 24 H+ + Stearoyllipoteichoic acid (n=24), linked, unsubstituted in the cytosol. stearoyl-lipoteichoic acid synthesis (n=24), linked, unsubstituted (EC 2.7.8.12), no gene assigned.
- 24 UDP-N-acetylglucosamine + Stearoyllipoteichoic acid (n=24), linked, unsubstituted ⇌ 24 UDP + Stearoyllipoteichoic acid (n=24), linked, N-acetyl-D-glucosamine in the cytosol. stearoyl-lipoteichoic acid synthesis (n=24), linked, N-acetylglucosamine substituted (EC 2.7.8.-), encoded by rfe.
- 24 UDP-glucose + Stearoyllipoteichoic acid (n=24), linked, unsubstituted ⇌ 24 UDP + Stearoyllipoteichoic acid (n=24), linked, glucose substituted in the cytosol. stearoyl-lipoteichoic acid synthesis (n=24), linked, glucose substituted (EC 2.4.1.52), encoded by pimB.
- 24 ATP + 24 D-Alanine + Stearoyllipoteichoic acid (n=24), linked, unsubstituted → 24 PPi + 24 AMP + 48 H+ + Stearoyllipoteichoic acid (n=24), linked, D-alanine substituted in the cytosol. stearoyl-lipoteichoic acid synthesis (n=24), unlinked, D-alanine substituted, no gene assigned.
- H2O + Adenosine 3-5-bisphosphate → Phosphate + AMP in the cytosol. Adenosine 3',5'-bisphosphate 3'-phosphohydrolase (EC 3.1.3.7), no gene assigned.
- H2O + trdox + Peptide-L-methionine ⇌ trdrd + Peptide-L-methionine (R)-S-oxide in the cytosol. peptide-methionine:thioredoxin-disulfide S-oxidoreductase (EC 1.8.4.12), encoded by msrB.
- H2O2 + trdrd → 2 H2O + trdox in the cytosol. hydrogen peroxide reductase (thioredoxin) (EC 1.11.1.-), encoded by thiX and trxA and trxB1.